28091.9 (emmamglass/PATHGENN): Starch and sucrose metabolism
Organism: Neisseria weaveri
3 reactions and 2 genes.
The model file names no subsystems; reactions are grouped by the subsystem or pathway that their identifiers have in BiGG, VMH, KEGG or MetaCyc, so a group may be only a fragment of its pathway.
The model names genes by KEGG entries, such as lxy:O159_27230. These are probably homologs, not this organism's own genes.

1. D-Glucoside glucohydrolase (rxn06403_c), EC 3.2.1.21
   D-Glucoside + H2O <=> D-Glucose + ROH  (cytosol)
   Genes: lxy:O159_27230

2. Cellobiose Glucohydrolase (rxn33580_c), EC 3.2.1.21
   CELB + H2O <=> 2 beta-D-Glucose  (cytosol)
   Genes: lxy:O159_27230

3. UDP glucuronic epimerase (rxn38824_c), EC 5.1.3.6
   UDPglucuronate <=> UDPgalacturonate  (cytosol)
   Genes: deo:CAY53_10930

Genes: lxy:O159_27230, deo:CAY53_10930